Organism: Yersinia pestis
Category: Metabolite Pathway / Metabolic
Propagated by homology from SMP0653507

Description:
The metabolism of 1-Acyl-sn-glycero-3-phosphoethanolamine compounds represents a tightly coordinated sequence of biosynthetic and degradative processes that connect lipid metabolism with central carbon pathways such as glycolysis. The pathway typically begins with the formation of glycerol 3-phosphate, generated through the NADPH-dependent reduction of dihydroxyacetone phosphate (DHAP) by glycerol-3-phosphate dehydrogenase, linking the lipid pathway to glycolytic intermediates. This glycerol 3-phosphate then serves as a foundational scaffold for phospholipid biosynthesis. In the first acylation step, glycerol-3-phosphate acyltransferase transfers an acyl group from a corresponding acyl-CoA (such as lauroyl-, myristoyl-, or palmitoyl-CoA) to the sn-1 position, producing a lysophosphatidic acid (LysoPA) species. A second acyl chain, typically unsaturated, is added at the sn-2 position by 1-acylglycerol-3-phosphate O-acyltransferase, forming a fully acylated phosphatidic acid (PA). This PA is then activated by CDP-diglyceride synthetase using cytidine triphosphate (CTP) to yield CDP-diacylglycerol (CDP-DG), a key intermediate in the biosynthesis of phospholipids. Through the action of phosphatidylserine synthase, L-serine is incorporated to form phosphatidylserine (PS), which is subsequently decarboxylated by phosphatidylserine decarboxylase to produce phosphatidylethanolamine (PE). This PE can then undergo N-acylation of its ethanolamine headgroup, catalyzed by phospholipase A1, which transfers an additional acyl group (often saturated) from an acyl-CoA to form 1-Acyl-sn-glycero-3-phosphoethanolamine (N-acyl-PE). At this point, the N-acyl-PE molecule may function as a membrane-associated signaling or structural lipid. However, it can also be routed back into central metabolism. Glycerophosphoryl diester phosphodiesterase hydrolyzes the compound to yield 1-acyl-sn-glycerol 3-phosphate, ethanolamine, and a proton. The liberated ethanolamine is further catabolized by ethanolamine ammonia-lyase, which converts it into acetaldehyde and ammonia. Acetaldehyde is then oxidized by acetaldehyde dehydrogenase in the presence of NAD⁺ and Coenzyme A to form acetyl-CoA, a core metabolic intermediate that feeds directly into the TCA cycle or glycolysis via the acetyl-CoA.

Pathway: 1-Acyl-sn-glycero-3-phosphoglycerol (N-C18:0) metabolism (SMP0699219)